Glycine and Serine Metabolism in Escherichia coli str. K-12 substr. MG1655
Subsystem of OFructModel (HelgeMonsson/MasterThesis), a genome-scale metabolic model of Escherichia coli str. K-12 substr. MG1655. It holds 18 reactions and 20 genes.
The model file names no subsystems; reactions are grouped by the subsystem or pathway that their identifiers have in BiGG, VMH, KEGG or MetaCyc, so a group may be only a fragment of its pathway.

- 4-Hydroxy-L-threonine ⇌ Glycolaldehyde + Glycine in the cytosol. 4-hydroxy-L-threonine aldolase, encoded by ltaE [b0870].
- L-Serine + 5,6,7,8-Tetrahydrofolate ⇌ Glycine + H2O + 5,10-Methylenetetrahydrofolate in the cytosol. Glycine hydroxymethyltransferase, reversible (EC 2.1.2.1), encoded by glyA [b2551].
- Acetyl-CoA + Glycine ⇌ L-2-Amino-3-oxobutanoate + CoA in the cytosol. Glycine C-acetyltransferase (EC 2.3.1.29, 2.3.1.37), encoded by kbl [b3617].
- (S)-2-Hydroxyglutarate + NAD+ ⇌ 2-Oxoglutarate + H+ + NADH in the cytosol. (S)-alpha-hydroxyglutarate dehydrogenase (EC 1.1.1.272, 1.1.1.399, 1.1.1.), encoded by serA [b2913].
- NAD+ + (R)-2-Hydroxyglutarate ⇌ 2-Oxoglutarate + H+ + NADH in the cytosol. (R)-alpha-hydroxyglutarate dehydrogenase, encoded by serA [b2913].
- NADP+ + D-Serine ⇌ 2-Aminomalonate semialdehyde + H+ + NADPH in the cytosol. D-serine dehydrogenase, encoded by ydfG [b1539].
- NADP+ + L-Serine ⇌ 2-Aminomalonate semialdehyde + H+ + NADPH in the cytosol. L-serine dehydrogenase (EC 1.1.1.276), encoded by ydfG [b1539].
- ATP + (R)-Glycerate → D-Glycerate 2-phosphate + ADP + H+ in the cytosol. Glycerate kinase (EC 2.7.1.165, 2.7.1.31), encoded by garK [b3124].
- N-Methyltryptophan + H2O + O2 → Formaldehyde + Hydrogen peroxide + L-Tryptophan in the cytosol. N-methyltryptophan oxidase (EC 1.5.3.2), encoded by solA [b1059].
- 3-Phospho-D-glycerate + NAD+ → 3-Phosphohydroxypyruvate + H+ + NADH in the cytosol. Phosphoglycerate dehydrogenase (EC 1.1.1.95), encoded by serA [b2913].
- 3-Phosphohydroxypyruvate + L-Glutamate → 2-Oxoglutarate + O-Phospho-L-serine in the cytosol. Phosphoserine transaminase (EC 2.6.1.52), encoded by serC [b0907].
- H2O + O-Phospho-L-serine → Phosphate + L-Serine in the cytosol. Phosphoserine phosphatase (L-serine) (EC 3.1.3.3), encoded by serB [b4388].
- L-Serine → Ammonium + Pyruvate in the cytosol. L-serine deaminase (EC 4.3.1.15, 4.3.1.17, 4.3.1.19), encoded by tdcG [b4471] or sdaA [b1814] or sdaB [b2797] or tnaA [b3708] or tdcB [b3117].
- H2O + O-Phospho-L-serine → Phosphate + L-Serine in the periplasm. Phospho-L-serine phosphatase (periplasmic) (EC 3.1.3.3), encoded by aphA [b4055] or phoA [b0383].
- H2O + O2 + Sarcosine → Formaldehyde + Glycine + Hydrogen peroxide in the cytosol. Sarcosine oxidase (EC 1.5.3.1), encoded by solA [b1059].
- D-Serine → Ammonium + Pyruvate in the cytosol. D-serine deaminase (EC 4.3.1.18), encoded by dsdA [b2366].
- (S)-2-Hydroxyglutarate + O2 → 2-Oxoglutarate + Hydrogen peroxide in the cytosol. S-2-hydroxyglutarate oxidase, encoded by lhgD [b2660].
- NAD+ + L-Threonine → L-2-Amino-3-oxobutanoate + H+ + NADH in the cytosol. L-threonine dehydrogenase (EC 1.1.1.103), encoded by tdh [b3616] or yiaY [b3589].